One subsystem of Lactobacillus selangorensis strain DSM 13344 (Tjmoutinho/Lactobacillus), a genome-scale metabolic model of Lactobacillus selangorensis: 3 reactions and 3 genes.
The model file names no subsystems; reactions are grouped by the subsystem or pathway that their identifiers have in BiGG, VMH, KEGG or MetaCyc, so a group may be only a fragment of its pathway.

1. 4-hydroxy-5-phenyltetrahydro-1,3-oxazin-2-one:NAD+ oxidoreductase, EC 1.1.1.1
   NAD + 4-Hydroxy-5-phenyltetrahydro-1,3-oxazin-2-one <=> NADH + H+ + 5-Phenyl-1,3-oxazinane-2,4-dione  (cytosol)
   Genes: 81857_._4_._peg_._1367 or 81857_._4_._peg_._1656 or 81857_._4_._peg_._905

2. alcophosphamide:NAD+ oxidoreductase, EC 1.1.1.1
   NADH + H+ + Aldophosphamide <=> NAD + Alcophosphamide  (cytosol)
   Genes: 81857_._4_._peg_._1367 or 81857_._4_._peg_._1656 or 81857_._4_._peg_._905

3. 2-phenyl-1,3-propanediol monocarbamate:NAD+ oxidoreductase, EC 1.1.1.1
   NAD + 2-Phenyl-1,3-propanediol monocarbamate <=> NADH + H+ + 3-Carbamoyl-2-phenylpropionaldehyde  (cytosol)
   Genes: 81857_._4_._peg_._1367 or 81857_._4_._peg_._1656 or 81857_._4_._peg_._905

Subsystem: Drug metabolism - cytochrome P450